# Biosynthesis of nucleotide sugars - Providencia hangzhouensis
KEGG pathway phag01250
Organism: Providencia hangzhouensis (Prokaryotes > Bacteria > Enterobacteria > Providencia)
Projected from a reference pathway through KEGG orthologs, so not all of it need apply to this organism.
Class: Pathway map

[UDP-MurNAc biosynthesis, Fru-6P => UDP-MurNAc (module M00995, complete in this genome)]
1. D-Fructose 6-phosphate => D-Glucosamine 6-phosphate. L-Glutamine + D-Fructose 6-phosphate <=> L-Glutamate + D-Glucosamine 6-phosphate (R00768, EC 2.6.1.16). Catalysed by glutamine---fructose-6-phosphate transaminase (isomerizing): glmS (PZ638_00160).
2. D-Glucosamine 6-phosphate => alpha-D-Glucosamine 1-phosphate. alpha-D-Glucosamine 1-phosphate <=> D-Glucosamine 6-phosphate (R02060, EC 5.4.2.10). Catalysed by phosphoglucosamine mutase: glmM (PZ638_19065).
3. alpha-D-Glucosamine 1-phosphate => N-Acetyl-alpha-D-glucosamine 1-phosphate. Acetyl-CoA + alpha-D-Glucosamine 1-phosphate <=> CoA + N-Acetyl-alpha-D-glucosamine 1-phosphate (R05332, EC 2.3.1.157). Catalysed by bifunctional UDP-N-acetylglucosamine pyrophosphorylase / glucosamine-1-phosphate N-acetyltransferase: glmU (PZ638_00165).
4. N-Acetyl-alpha-D-glucosamine 1-phosphate => UDP-N-acetyl-alpha-D-glucosamine. UTP + N-Acetyl-alpha-D-glucosamine 1-phosphate <=> Diphosphate + UDP-N-acetyl-alpha-D-glucosamine (R00416, EC 2.7.7.23). Catalysed by bifunctional UDP-N-acetylglucosamine pyrophosphorylase / glucosamine-1-phosphate N-acetyltransferase: glmU.
5. UDP-N-acetyl-alpha-D-glucosamine => UDP-N-acetyl-3-(1-carboxyvinyl)-D-glucosamine. Phosphoenolpyruvate + UDP-N-acetyl-alpha-D-glucosamine <=> UDP-N-acetyl-3-(1-carboxyvinyl)-D-glucosamine + Orthophosphate (R00660, EC 2.5.1.7). Catalysed by UDP-N-acetylglucosamine 1-carboxyvinyltransferase: murA (PZ638_16925).
6. UDP-N-acetyl-3-(1-carboxyvinyl)-D-glucosamine => UDP-N-acetylmuramate. UDP-N-acetylmuramate + NAD+ <=> UDP-N-acetyl-3-(1-carboxyvinyl)-D-glucosamine + NADH + H+ (R03191, EC 1.3.1.98). Catalysed by UDP-N-acetylmuramate dehydrogenase: murB (PZ638_19980). Alternatively: UDP-N-acetylmuramate + NADP+ <=> UDP-N-acetyl-3-(1-carboxyvinyl)-D-glucosamine + NADPH + H+ (R03192, EC 1.3.1.98). Catalysed by UDP-N-acetylmuramate dehydrogenase: murB.

[CMP-8eLeg5Ac7Ac biosynthesis, UDP-GlcNAc => CMP-8eLeg5Ac7Ac (module M01008, complete in this genome)]
1. UDP-N-acetyl-alpha-D-glucosamine => UDP-2-acetamido-2,6-dideoxy-beta-L-arabino-hexos-4-ulose. UDP-N-acetyl-alpha-D-glucosamine <=> UDP-2-acetamido-2,6-dideoxy-beta-L-arabino-hexos-4-ulose + H2O (R09697, EC 4.2.1.115). Catalysed by UDP-N-acetylglucosamine 4,6-dehydratase: PZ638_20285.
2. UDP-2-acetamido-2,6-dideoxy-beta-L-arabino-hexos-4-ulose => UDP-4-amino-4,6-dideoxy-N-acetyl-beta-L-idosamine. UDP-2-acetamido-2,6-dideoxy-beta-L-arabino-hexos-4-ulose + L-Glutamate <=> UDP-4-amino-4,6-dideoxy-N-acetyl-beta-L-idosamine + 2-Oxoglutarate (R12606, EC 2.6.1.-). Catalysed by UDP-4-amino-4,6-dideoxy-N-acetyl-beta-L-idosamine transaminase / UDP-N-acetylbacillosamine transaminase: PZ638_20290.
3. UDP-4-amino-4,6-dideoxy-N-acetyl-beta-L-idosamine => UDP-2,4-diacetamido-2,4,6-trideoxy-beta-L-idose. UDP-4-amino-4,6-dideoxy-N-acetyl-beta-L-idosamine + Acetyl-CoA <=> UDP-2,4-diacetamido-2,4,6-trideoxy-beta-L-idose + CoA (R12561, EC 2.3.1.-). Catalysed by UDP-4-amino-4,6-dideoxy-N-acetyl-beta-L-idosamine acetyltransferase: PZ638_20305.
4. UDP-2,4-diacetamido-2,4,6-trideoxy-beta-L-idose <=> UDP-2,4-diacetamido-2,4,6-trideoxy-beta-L-gulose (R12563, EC 5.1.3.-). Catalysed by UDP-2,4-diacetamido-2,4,6-trideoxy-beta-L-idose 2-epimerase: neuC (PZ638_20295).
5. UDP-2,4-diacetamido-2,4,6-trideoxy-beta-L-gulose => 2,4-Diacetamido-2,4,6-trideoxy-beta-L-gulose. UDP-2,4-diacetamido-2,4,6-trideoxy-beta-L-gulose + H2O <=> 2,4-Diacetamido-2,4,6-trideoxy-beta-L-gulose + UDP (R12564, EC 3.6.1.-). Catalysed by UDP-2,4-diacetamido-2,4,6-trideoxy-beta-L-gulopyranose hydrolase / UDP-2-acetamido-4-(D-alanylamino)-2,4,6-trideoxy-alpha-D-mannopyranose hydrolase: PZ638_20310.
6. 2,4-Diacetamido-2,4,6-trideoxy-beta-L-gulose => 5,7-Diacetamido-3,5,7,9-tetradeoxy-L-glycero-D-galacto-non-2-ulosonic acid. 2,4-Diacetamido-2,4,6-trideoxy-beta-L-gulose + Phosphoenolpyruvate + H2O <=> 5,7-Diacetamido-3,5,7,9-tetradeoxy-L-glycero-D-galacto-non-2-ulosonic acid + Orthophosphate (R12565, EC 2.5.1.-). Catalysed by 2,4-diacetamido-2,4,6-trideoxy-beta-L-gulose transferase: neuB (PZ638_20300).
7. 5,7-Diacetamido-3,5,7,9-tetradeoxy-L-glycero-D-galacto-non-2-ulosonic acid => CMP-5,7-diacetamido-3,5,7,9-tetradeoxy-L-glycero-D-galacto-non-2-ulosonic acid. CTP + 5,7-Diacetamido-3,5,7,9-tetradeoxy-L-glycero-D-galacto-non-2-ulosonic acid <=> CMP-5,7-diacetamido-3,5,7,9-tetradeoxy-L-glycero-D-galacto-non-2-ulosonic acid + Diphosphate (R12568, EC 2.7.7.-). Catalysed by N,N'-diacetyl-8-epilegionaminate cytidylyltransferase: PZ638_20320.

[ADP-LDmanHep biosynthesis, sedoheptulose-7P => ADP-LDmanHep (module M00064, complete in this genome)]
1. Sedoheptulose 7-phosphate <=> D-glycero-beta-D-manno-Heptose 7-phosphate (R05645, EC 5.3.1.28). Catalysed by D-sedoheptulose 7-phosphate isomerase: lpcA (PZ638_04335).
2. D-glycero-beta-D-manno-Heptose 7-phosphate => D-glycero-beta-D-manno-Heptose 1,7-bisphosphate. ATP + D-glycero-beta-D-manno-Heptose 7-phosphate <=> ADP + D-glycero-beta-D-manno-Heptose 1,7-bisphosphate (R05646, EC 2.7.1.167). Catalysed by D-beta-D-heptose 7-phosphate kinase / D-beta-D-heptose 1-phosphate adenosyltransferase: hldE (PZ638_16260).
3. D-glycero-beta-D-manno-Heptose 1,7-bisphosphate => D-glycero-beta-D-manno-Heptose 1-phosphate. D-glycero-beta-D-manno-Heptose 1,7-bisphosphate + H2O <=> D-glycero-beta-D-manno-Heptose 1-phosphate + Orthophosphate (R05647, EC 3.1.3.82). Catalysed by D-glycero-D-manno-heptose 1,7-bisphosphate phosphatase: gmhB (PZ638_15760).
4. D-glycero-beta-D-manno-Heptose 1-phosphate => ADP-D-glycero-beta-D-manno-heptose. ATP + D-glycero-beta-D-manno-Heptose 1-phosphate <=> Diphosphate + ADP-D-glycero-beta-D-manno-heptose (R05644, EC 2.7.7.70). Catalysed by D-beta-D-heptose 7-phosphate kinase / D-beta-D-heptose 1-phosphate adenosyltransferase: hldE.
5. ADP-D-glycero-beta-D-manno-heptose <=> ADP-L-glycero-beta-D-manno-heptose (R05176, EC 5.1.3.20). Catalysed by ADP-L-glycero-D-manno-heptose 6-epimerase: rfaD (PZ638_20435).

[CMP-KDO biosynthesis, ribulose-5P => CMP-KDO (module M00063, complete in this genome)]
1. D-Ribulose 5-phosphate => D-Arabinose 5-phosphate. D-Arabinose 5-phosphate <=> D-Ribulose 5-phosphate (R01530, EC 5.3.1.13). Catalysed by arabinose-5-phosphate isomerase: kdsD (PZ638_16960).
2. D-Arabinose 5-phosphate => 3-Deoxy-D-manno-octulosonate 8-phosphate. 3-Deoxy-D-manno-octulosonate 8-phosphate + Orthophosphate <=> Phosphoenolpyruvate + D-Arabinose 5-phosphate + H2O (R03254, EC 2.5.1.55). Catalysed by 2-dehydro-3-deoxyphosphooctonate aldolase (KDO 8-P synthase): kdsA (PZ638_11700).
3. 3-Deoxy-D-manno-octulosonate 8-phosphate => 3-Deoxy-D-manno-octulosonate. 3-Deoxy-D-manno-octulosonate 8-phosphate + H2O <=> 3-Deoxy-D-manno-octulosonate + Orthophosphate (R03350, EC 3.1.3.45). Catalysed by 3-deoxy-D-manno-octulosonate 8-phosphate phosphatase (KDO 8-P phosphatase): kdsC (PZ638_16965).
4. 3-Deoxy-D-manno-octulosonate => CMP-3-deoxy-D-manno-octulosonate. CTP + 3-Deoxy-D-manno-octulosonate <=> Diphosphate + CMP-3-deoxy-D-manno-octulosonate (R03351, EC 2.7.7.38). Catalysed by 3-deoxy-manno-octulosonate cytidylyltransferase (CMP-KDO synthetase): kdsB (PZ638_14235).

[Und-P-alpha-L-Ara4N biosynthesis, UDP-Glc => UDP-L-Ara4FN => Und-P-alpha-L-Ara4N (module M00761, complete in this genome)]
1. UDP-glucose => UDP-glucuronate. UDP-glucose + H2O + 2 NAD+ <=> UDP-glucuronate + 2 NADH + 2 H+ (R00286, EC 1.1.1.22). Catalysed by UDPglucose 6-dehydrogenase: PZ638_20605.
2. UDP-glucuronate => UDP-L-Ara4O. UDP-glucuronate + NAD+ <=> UDP-L-Ara4O + CO2 + NADH + H+ (R07658, EC 1.1.1.305). Catalysed by UDP-4-amino-4-deoxy-L-arabinose formyltransferase / UDP-glucuronic acid dehydrogenase (UDP-4-keto-hexauronic acid decarboxylating): arnA (PZ638_12445).
3. UDP-L-Ara4O => UDP-L-Ara4N. UDP-L-Ara4O + L-Glutamate <=> UDP-L-Ara4N + 2-Oxoglutarate (R07659, EC 2.6.1.87). Catalysed by UDP-4-amino-4-deoxy-L-arabinose-oxoglutarate aminotransferase: arnB (PZ638_12455).
4. UDP-L-Ara4N => UDP-L-Ara4FN. 10-Formyltetrahydrofolate + UDP-L-Ara4N <=> Tetrahydrofolate + UDP-L-Ara4FN (R07660, EC 2.1.2.13). Catalysed by UDP-4-amino-4-deoxy-L-arabinose formyltransferase / UDP-glucuronic acid dehydrogenase (UDP-4-keto-hexauronic acid decarboxylating): arnA.
5. UDP-L-Ara4FN => Undecaprenyl phosphate alpha-L-Ara4FN. UDP-L-Ara4FN + di-trans,poly-cis-Undecaprenyl phosphate <=> Undecaprenyl phosphate alpha-L-Ara4FN + UDP (R07661, EC 2.4.2.53). Catalysed by undecaprenyl-phosphate 4-deoxy-4-formamido-L-arabinose transferase: arnC (PZ638_12450).
6. Undecaprenyl phosphate alpha-L-Ara4FN => Undecaprenyl phosphate alpha-L-Ara4N. Undecaprenyl phosphate alpha-L-Ara4FN + H2O <=> Undecaprenyl phosphate alpha-L-Ara4N + Formate (R07662, EC 3.5.1.-). Catalysed by undecaprenyl phosphate-alpha-L-ara4FN deformylase: arnD (PZ638_12440).

[dTDP-D-Fuc4NAc biosynthesis, Glc-1P => dTDP-D-Fuc4NAc (module M01025, complete in this genome)]
1. D-Glucose 1-phosphate => dTDP-glucose. dTTP + D-Glucose 1-phosphate <=> Diphosphate + dTDP-glucose (R02328, EC 2.7.7.24). Catalysed by glucose-1-phosphate thymidylyltransferase: rfbA (PZ638_19585).
2. dTDP-glucose => dTDP-4-oxo-6-deoxy-D-glucose. dTDP-glucose <=> dTDP-4-oxo-6-deoxy-D-glucose + H2O (R06513, EC 4.2.1.46). Catalysed by dTDP-glucose 4,6-dehydratase: rffG (PZ638_19590).
3. dTDP-4-oxo-6-deoxy-D-glucose => dTDP-4-amino-4,6-dideoxy-D-galactose. dTDP-4-amino-4,6-dideoxy-D-galactose + 2-Oxoglutarate <=> dTDP-4-oxo-6-deoxy-D-glucose + L-Glutamate (R04438, EC 2.6.1.59). Catalysed by dTDP-4-amino-4,6-dideoxygalactose transaminase: rffA (PZ638_19575).
4. dTDP-4-amino-4,6-dideoxy-D-galactose => dTDP-4-acetamido-4,6-dideoxy-alpha-D-galactose. Acetyl-CoA + dTDP-4-amino-4,6-dideoxy-D-galactose <=> CoA + dTDP-4-acetamido-4,6-dideoxy-alpha-D-galactose (R10142, EC 2.3.1.210). Catalysed by dTDP-4-amino-4,6-dideoxy-D-galactose acyltransferase: rffC (PZ638_19580).

[UDP-Gal biosynthesis, Gal => UDP-Gal (module M00554, complete in this genome)]
1. alpha-D-Galactose => alpha-D-Galactose 1-phosphate. ATP + alpha-D-Galactose <=> ADP + alpha-D-Galactose 1-phosphate (R01092, EC 2.7.1.6). Catalysed by galactokinase: galK (PZ638_06640).
2. alpha-D-Galactose 1-phosphate => UDP-alpha-D-galactose. UDP-glucose + alpha-D-Galactose 1-phosphate <=> D-Glucose 1-phosphate + UDP-alpha-D-galactose (R00955, EC 2.7.7.12). Catalysed by UDPglucose--hexose-1-phosphate uridylyltransferase: PZ638_06635.

[UDP-ManNAcA biosynthesis, UDP-GlcNAc => UDP-ManNAcA (module M01014, complete in this genome)]
1. UDP-N-acetyl-alpha-D-glucosamine <=> UDP-N-acetyl-D-mannosamine (R00420, EC 5.1.3.14). Catalysed by UDP-N-acetylglucosamine 2-epimerase (non-hydrolysing): wecB (PZ638_19600).
2. UDP-N-acetyl-D-mannosamine => UDP-N-acetyl-D-mannosaminouronate. UDP-N-acetyl-D-mannosamine + 2 NAD+ + H2O <=> UDP-N-acetyl-D-mannosaminouronate + 2 NADH + 2 H+ (R03317, EC 1.1.1.336). Catalysed by UDP-N-acetyl-D-mannosaminuronic acid dehydrogenase: wecC (PZ638_19595).

[UDP-Glc biosynthesis, Glc => UDP-Glc (module M00549, partly present)]
1. alpha-D-Glucose => alpha-D-Glucose 6-phosphate. Reaction R01786 or R02189. No gene is listed for this step.
2. alpha-D-Glucose 6-phosphate => D-Glucose 1-phosphate. D-Glucose 1-phosphate <=> alpha-D-Glucose 6-phosphate (R00959, EC 5.4.2.2). Catalysed by phosphoglucomutase: pgm (PZ638_14290).
3. D-Glucose 1-phosphate => UDP-glucose. UTP + D-Glucose 1-phosphate <=> Diphosphate + UDP-glucose (R00289, EC 2.7.7.9). Catalysed by UTP--glucose-1-phosphate uridylyltransferase: galU (PZ638_10195).

[GDP-DDmanHep biosynthesis, sedoheptulose-7P => GDP-DDmanHep (module M01028, partly present)]
1. Sedoheptulose 7-phosphate <=> D-glycero-alpha-D-manno-Heptose 7-phosphate (R09769, EC 5.3.1.28). Catalysed by D-sedoheptulose 7-phosphate isomerase: lpcA.
2. D-glycero-alpha-D-manno-Heptose 7-phosphate => D-glycero-alpha-D-manno-Heptose 1,7-bisphosphate. Reaction R09770. No gene is listed for this step.
3. D-glycero-alpha-D-manno-Heptose 1,7-bisphosphate => D-glycero-alpha-D-manno-Heptose 1-phosphate. D-glycero-alpha-D-manno-Heptose 1,7-bisphosphate + H2O <=> D-glycero-alpha-D-manno-Heptose 1-phosphate + Orthophosphate (R09771, EC 3.1.3.83). Catalysed by D-glycero-D-manno-heptose 1,7-bisphosphate phosphatase: gmhB.
4. D-glycero-alpha-D-manno-Heptose 1-phosphate => GDP-D-glycero-alpha-D-manno-heptose. Reaction R09772. No gene is listed for this step.

[Further reactions]
UDP-N-acetyl-alpha-D-glucosamine => UDP-2-acetamido-4-dehydro-2,6-dideoxyglucose. UDP-N-acetyl-alpha-D-glucosamine <=> UDP-2-acetamido-4-dehydro-2,6-dideoxyglucose + H2O (R10266, EC 4.2.1.135). Catalysed by UDP-N-acetylglucosamine 4,6-dehydratase: PZ638_20360; UDP-N-acetylglucosamine 4,6-dehydratase: PZ638_20285.
UDP-2-acetamido-4-dehydro-2,6-dideoxyglucose => UDP-2-acetamido-4-amino-2,4,6-trideoxy-alpha-D-glucose. UDP-2-acetamido-4-amino-2,4,6-trideoxy-alpha-D-glucose + 2-Oxoglutarate <=> UDP-2-acetamido-4-dehydro-2,6-dideoxyglucose + L-Glutamate (R04529, EC 2.6.1.34). Catalysed by UDP-4-amino-4,6-dideoxy-N-acetyl-beta-L-idosamine transaminase / UDP-N-acetylbacillosamine transaminase: PZ638_20290.
UDP-2-acetamido-4-(D-alanylamino)-2,4,6-trideoxy-alpha-D-mannopyranose => 2-Acetamido-4-(D-alanylamino)-2,4,6-trideoxy-D-mannopyranose. UDP-2-acetamido-4-(D-alanylamino)-2,4,6-trideoxy-alpha-D-mannopyranose + H2O <=> 2-Acetamido-4-(D-alanylamino)-2,4,6-trideoxy-D-mannopyranose + UDP (R12559, EC 3.6.1.-). Catalysed by UDP-2,4-diacetamido-2,4,6-trideoxy-beta-L-gulopyranose hydrolase / UDP-2-acetamido-4-(D-alanylamino)-2,4,6-trideoxy-alpha-D-mannopyranose hydrolase: PZ638_20310.
D-Fructose 6-phosphate <=> D-Mannose 6-phosphate. D-Mannose 6-phosphate <=> D-Fructose 6-phosphate (R00772, EC 5.3.1.8). Catalysed by mannose-6-phosphate isomerase: manA (PZ638_10530).
1,6-Anhydro-N-acetyl-beta-muramate => N-Acetylmuramic acid 6-phosphate. ATP + 1,6-Anhydro-N-acetyl-beta-muramate + H2O <=> ADP + N-Acetylmuramic acid 6-phosphate (R12755, EC 2.7.1.170). Catalysed by anhydro-N-acetylmuramic acid kinase: anmK (PZ638_12230).
N-Acetyl-D-glucosamine => N-Acetyl-D-glucosamine 6-phosphate. ATP + N-Acetyl-D-glucosamine <=> ADP + N-Acetyl-D-glucosamine 6-phosphate (R01201, EC 2.7.1.59). Catalysed by N-acetylglucosamine kinase: nagK (PZ638_00060).
UDP-glucuronate <=> UDP-D-galacturonate (R01385, EC 5.1.3.6). Catalysed by UDP-glucuronate 4-epimerase: PZ638_20610.
UDP-glucose <=> UDP-alpha-D-galactose (R00291, EC 5.1.3.2). Catalysed by UDP-glucose 4-epimerase: galE (PZ638_06630), galE (PZ638_20380).
alpha-D-Glucose 6-phosphate <=> D-Fructose 6-phosphate (R13199, EC 5.3.1.9). Catalysed by glucose-6-phosphate isomerase: pgi (PZ638_01980).
D-Fructose => D-Fructose 6-phosphate. ATP + D-Fructose <=> ADP + D-Fructose 6-phosphate (R00760, EC 2.7.1.4). Catalysed by fructokinase: mak (PZ638_03340), PZ638_04905.

[Modules complete in this genome]
CMP-KDO biosynthesis, ribulose-5P => CMP-KDO (M00063)
ADP-LDmanHep biosynthesis, sedoheptulose-7P => ADP-LDmanHep (M00064)
Und-P-alpha-L-Ara4N biosynthesis, UDP-Glc => UDP-L-Ara4FN => Und-P-alpha-L-Ara4N (M00761)
UDP-Gal biosynthesis, Gal => UDP-Gal (M00554)
UDP-GlcNAc biosynthesis, prokaryotes, Fru-6P => UDP-GlcNAc (M00909)
UDP-MurNAc biosynthesis, Fru-6P => UDP-MurNAc (M00995)
UDP-GlcA/GalA biosynthesis, UDP-Glc => UDP-GlcA => UDP-GalA (M00999)
UDP-ManNAcA biosynthesis, UDP-GlcNAc => UDP-ManNAcA (M01014)
CMP-8eLeg5Ac7Ac biosynthesis, UDP-GlcNAc => CMP-8eLeg5Ac7Ac (M01008)
dTDP-D-Fuc4NAc biosynthesis, Glc-1P => dTDP-D-Fuc4NAc (M01025)
